AGORA2 Salmonella enterica subsp enterica serovar Enteritidis str 607307 6, a genome-scale metabolic model of Salmonella enterica subsp enterica serovar Enteritidis str 607307 6: subsystems with one or two reactions

Carbon fixation pathways in prokaryotes
1. 3-Hydroxypropionyl-CoA hydro-lyase (3HPCOAHL)
   3-hydroxypropanoyl-CoA(4-) ⇌ H2O + acryloyl-CoA(4-)  (cytosol)
   Genes: SEEE3076_RS27305 or SEEE3076_RS29305

Phosphonate and phosphinate metabolism
1. 2 aminoethylphosphonate pyruvate transaminase (AEPPT), EC 2.6.1.37
   (2-Aminoethyl)phosphonate + Pyruvate → L-alanine + Phosphonoacetaldehyde  (cytosol)
   Genes: SEEE3076_RS31545

Aminobenzoate degradation
1. Acylamide aminohydrolase (BZAMAH), EC 3.5.1.4
   Benzamide + H2O → benzoate + Ammonium  (cytosol)
   Genes: SEEE3076_RS32160 or SEEE3076_RS30615

Transport, extracellular
1. Benzamide diffusion extracellular to periplasm (BZAMtex)
   Benzamide [extracellular space] ⇌ Benzamide [periplasm]

Biosynthesis of siderophore group nonribosomal peptides
1. isochorismatase (ICHORT), EC 3.3.2.1
   H2O + Isochorismate → 2,3-Dihydro-2,3-dihydroxybenzoate + Pyruvate  (cytosol)
   Genes: SEEE3076_RS30785
2. 2,3-dihydro-2,3-dihydroxybenzoate dehydrogenase (DHBD), EC 1.3.1.28
   2,3-Dihydro-2,3-dihydroxybenzoate + NAD+ ⇌ 2,3-Dihydroxybenzoate + H+ + NADH  (cytosol)
   Genes: SEEE3076_RS30780

Nucleotide sugar metabolism
1. Glucose-1-Phosphate Thymidylyltransferase (G1PTT), EC 2.7.7.24
   dTTP + D-Glucose 1-phosphate + H+ → dTDP-glucose(2-) + Diphosphate  (cytosol)
   Genes: SEEE3076_RS27970 or SEEE3076_RS27025
2. DTDPglucose 4, 6-Dehydratase (TDPGDH), EC 4.2.1.46
   dTDP-glucose(2-) → dTDP-4-dehydro-6-deoxy-alpha-D-glucose(2-) + H2O  (cytosol)
   Genes: SEEE3076_RS27980 or SEEE3076_RS27935 or SEEE3076_RS27020

tRNA Charging
1. glutamyl-tRNA reductase (GLUTRR), EC 1.2.1.70
   L-Glutamyl-tRNA(Glu) + H+ + NADPH → L-Glutamate 1-semialdehyde + NADP+ + tRNA (Glu)  (cytosol)
   Genes: SEEE3076_RS40345
2. Glutamyl-tRNA synthetase (GLUTRS), EC 6.1.1.17
   ATP + L-glutamate + tRNA (Glu) → AMP + L-Glutamyl-tRNA(Glu) + Diphosphate  (cytosol)
   Genes: SEEE3076_RS29465

Miscellaneous
1. Carboxylic Acid Dissociation (H2CO3D), EC 4.2.1.1
   CO2 + H2O ⇌ H+ + Bicarbonate  (cytosol)
   Genes: SEEE3076_RS43545 or SEEE3076_RS25430

Squalene and cholesterol synthesis
1. Isopentenyl-Diphosphate D-Isomerase (IPDDI), EC 5.3.3.2
   Isopentenyl diphosphate ⇌ Dimethylallyl diphosphate  (cytosol)
   Genes: SEEE3076_RS45330

Aminophosphonate metabolism
1. phosphonoacetaldehyde hydrolase (PACTH), EC 3.11.1.1
   H2O + Phosphonoacetaldehyde → Acetaldehyde + phosphate  (cytosol)
   Genes: SEEE3076_RS31540

Oxidative phosphorylation
1. Inorganic Diphosphatase (PPA), EC 3.6.1.1
   H2O + Diphosphate → H+ + 2 phosphate  (cytosol)
   Genes: SEEE3076_RS38360

Lipoate metabolism
1. RE1944 (RE1944C), EC 2.3.1.65
   ATP + Lipoate ⇌ lipoyl-AMP(1-) + Diphosphate  (cytosol)
   Genes: SEEE3076_RS26475 or SEEE3076_RS26480

Selenoamino acid metabolism
1. Selenophosphate Synthase (SELNPS), EC 2.7.9.3
   ATP + H2O + Selenide → AMP + phosphate + Selenophosphate  (cytosol)
   Genes: SEEE3076_RS36685

Naphthalene degradation
1. Acetyl-CoA:acetoacetyl-CoA transferase, alpha subunit (EC 2.8.3.8) (SNCOAT), EC 2.8.3.-
   Naphthyl-2-methyl-succinic acid + Succinyl-CoA ⇌ Naphthyl-2-methyl-succinyl-CoA + Succinate  (cytosol)
   Genes: SEEE3076_RS36400 and SEEE3076_RS36400